Generic genome-scale metabolic model of Homo sapiens (QuantitativeBiology/ai-hackathon-humangem): Heme degradation
Organism: Homo sapiens
3 reactions and 3 genes.

1. Heme Oxygenase 1 (MAR01450), EC 1.14.14.18
   5 H+ + heme + 3 NADPH + 3 O2 -> biliverdin + CO + Fe2+ + 3 H2O + 3 NADP+  (cytosol)
   Genes: HMOX1 or HMOX2
   Evidence: PMID 16356137

2. Bilirubin Di-Glucuronide Production (MAR07813), EC 2.4.1.17
   bilirubin-monoglucuronoside + UDP-glucuronate -> bilirubin-bisglucuronoside + UDP  (endoplasmic reticulum)
   Genes: UGT1A8
   Evidence: PMID 6806320, 19880533

3. UDP-Glucuronosyltransferase 1-10 Precursor, Cytosol (MAR11321)
   bilirubin + UDP-glucuronate <-> bilirubin-monoglucuronoside + UDP  (cytosol)
   Evidence: PMID 21749716

Genes: HMOX1, HMOX2, UGT1A8